Tyrosine metabolism in Streptococcus pneumoniae (strain JJA)
Subsystem of Path2Models BMID000000140456, a genome-scale metabolic model of Streptococcus pneumoniae (strain JJA). It holds 4 reactions and 8 genes.
The model assigns no subsystems; reactions are grouped by the KEGG pathway of their KEGG reaction, so a group may be only a fragment of its pathway. Arrows are two-way because the pipeline did not curate directions.

1. R03943 (MNXR41372_i), EC 2.1.1.-
   H(+) + S-adenosyl-L-homocysteine + Hordenine <=> S-adenosyl-L-methionine + N-methyltyraminium  (intracellular)
   Genes: SPJ_1754 or SPJ_1834
   KEGG R03943

2. L-tyrosine:2-oxoglutarate aminotransferase (MNXR32524_i), EC 2.6.1.1, 2.6.1.5, 2.6.1.57, 2.6.1.9
   2-oxoglutarate + L-tyrosine zwitterion <=> 3-(4-hydroxyphenyl)pyruvate + L-glutamate  (intracellular)
   KEGG R00734

3. 3,4-dihydroxyphenylethyleneglycol:NAD+ oxidoreductase (MNXR111_i), EC 1.1.1.1
   3,4-dihydroxyphenylethyleneglycol + NAD(+) <=> H(+) + NADH(2-) + 3,4-dihydroxymandelaldehyde  (intracellular)
   Genes: SPJ_0293 or SPJ_1760 or SPJ_2031 or SPJ_2061 or MetaCyc_GI12_286_MONOMER or MetaCyc_GI12_1996_MONOMER
   KEGG R04880

4. 4-Hydroxyphenylethanol:NAD+ oxidoreductase (MNXR15629_i), EC 1.1.1.1, 1.1.1.90
   H(+) + NADH(2-) + (4-hydroxyphenyl)acetaldehyde <=> 2-(4-hydroxyphenyl)ethanol + NAD(+)  (intracellular)
   Genes: MetaCyc_GI12_286_MONOMER or MetaCyc_GI12_1996_MONOMER
   KEGG R04304